Inorganic Ion Transport and Metabolism in an organism or community that the file does not name
Subsystem of 131 (SBRG/bigg_models), a genome-scale metabolic model of an organism or community that the file does not name. It holds 117 reactions and 75 genes.

1. Silver transport out via proton antiport
   H+ [extracellular] + silver [cytosol] -> silver [extracellular] + H+ [cytosol]
   Genes: EcE24377A_0590 and EcE24377A_0591 and EcE24377A_0592 and EcE24377A_0593

2. Aerobactin reductase
   2 Aerobactin + FADH2 -> 2 Fe2+ + FAD + 2 aerobactin minus Fe3 + 2 H+  (cytosol)

3. Aerobactin secretion (to periplasm)
   H+ [periplasm] + aerobactin minus Fe3 [cytosol] -> H+ [cytosol] + aerobactin minus Fe3 [periplasm]

4. Iron (Fe+2) transport out via proton antiport (periplasm)
   Fe2+ [cytosol] + H+ [periplasm] -> Fe2+ [periplasm] + H+ [cytosol]
   Genes: EcE24377A_4448

5. Iron (II) transport via ABC system (periplasm)
   Fe2+ [periplasm] + H2O [cytosol] + ATP [cytosol] -> H+ [cytosol] + Fe2+ [cytosol] + ADP [cytosol] + Phosphate [cytosol]
   Genes: EcE24377A_3884

6. Iron (II) transport in via proton symport (periplasm)
   Fe2+ [periplasm] + H+ [periplasm] -> Fe2+ [cytosol] + H+ [cytosol]
   Genes: EcE24377A_2682

7. Iron (+2) transport in via permease (no H+)
   Fe2+ [periplasm] -> Fe2+ [cytosol]
   Genes: EcE24377A_3504

8. Ferroxidase, EC 1.16.3.1
   O2 + 4 Fe2+ + 4 H+ -> 2 H2O + 4 Fe3+  (periplasm)
   Genes: EcE24377A_0125

9. Iron (III) transport via ABC system (periplasm to cytoplasm), EC 3.6.3.30
   Fe3+ [periplasm] + ATP [cytosol] + H2O [cytosol] -> H+ [cytosol] + Fe3+ [cytosol] + Phosphate [cytosol] + ADP [cytosol]

10. Aerobactin reductase
   2 Aerobactin + Reduced FMN -> 2 Fe2+ + 2 aerobactin minus Fe3 + FMN + 2 H+  (cytosol)

11. Aerobactin reductase
   2 Aerobactin + Reduced riboflavin -> 2 Fe2+ + 2 aerobactin minus Fe3 + Riboflavin + 2 H+  (cytosol)

12. Aerobactin Fe-loading reaction (spontaneous)
   aerobactin minus Fe3 + Fe3+ -> Aerobactin  (extracellular)
   Genes: none (spontaneous)

13. Calcium (Ca+2) transport out via proton antiport (periplasm)
   H+ [periplasm] + Calcium [cytosol] -> H+ [cytosol] + Calcium [periplasm]
   Genes: EcE24377A_1366

14. Calcium / sodium antiporter (1:1)
   Sodium [periplasm] + Calcium [cytosol] <-> Sodium [cytosol] + Calcium [periplasm]
   Genes: EcE24377A_3684

15. Chloride transport out via proton antiport (2:1) (periplasm)
   H+ [cytosol] + 2 Chloride [periplasm] -> 2 Chloride [cytosol] + H+ [periplasm]
   Genes: EcE24377A_0160 or EcE24377A_1800

16. Coprogen(Fe(III)) reductase
   FADH2 + 2 coprogen -> 2 Fe2+ + FAD + 2 coprogen unloaded (no Fe(III)) + 2 H+  (cytosol)

17. Coprogen unloaded secretion
   H+ [periplasm] + coprogen unloaded (no Fe(III)) [cytosol] -> H+ [cytosol] + coprogen unloaded (no Fe(III)) [periplasm]

18. Coprogen unloaded secretion (extracellular)
   coprogen unloaded (no Fe(III)) [periplasm] + H+ [periplasm] -> coprogen unloaded (no Fe(III)) [extracellular] + H+ [cytosol]

19. Coprogen Fe-loading reaction (spontaneaous)
   coprogen unloaded (no Fe(III)) + Fe3+ -> coprogen  (extracellular)
   Genes: none (spontaneous)

20. Coprogen(Fe(III)) reductase
   Reduced FMN + 2 coprogen -> 2 H+ + 2 Fe2+ + FMN + 2 coprogen unloaded (no Fe(III))  (cytosol)

21. Coprogen(Fe(III)) reductase
   Reduced riboflavin + 2 coprogen -> 2 Fe2+ + 2 coprogen unloaded (no Fe(III)) + Riboflavin + 2 H+  (cytosol)

22. Copper (Cu +1) ABC transporter (periplasm), EC 3.6.3.54
   Cu+ [cytosol] + H2O [cytosol] + ATP [cytosol] -> H+ [cytosol] + Cu+ [periplasm] + ADP [cytosol] + Phosphate [cytosol]
   Genes: EcE24377A_0523

23. Cuprous Oxidase (Cu+1), EC 1.16.3
   O2 + 4 H+ + 4 Cu+ -> 4 Cu2+ + 2 H2O  (periplasm)
   Genes: EcE24377A_0125

24. Copper transport in via permease (no H+)
   Cu2+ [periplasm] -> Cu2+ [cytosol]
   Genes: EcE24377A_3504

25. Copper (Cu+2) ABC transporter (periplasm), EC 3.6.3, 3.6.3.4
   Cu2+ [cytosol] + H2O [cytosol] + ATP [cytosol] -> H+ [cytosol] + Cu2+ [periplasm] + Phosphate [cytosol] + ADP [cytosol]
   Genes: EcE24377A_3951

26. Cyanide sulfurtransferase (periplasmic), EC 2.8.1.1
   Hydrogen cyanide + Thiosulfate -> Sulfite + Thiocyanate + H+  (periplasm)
   Genes: EcE24377A_1518

27. FMNH2-dependent monooxygenase, EC 1.14.14.5
   Isethionic acid + Reduced FMN + O2 -> H+ + FMN + H2O + Glycolaldehyde + Sulfite  (cytosol)
   Genes: EcE24377A_1037

28. FMNH2-dependent monooxygenase (methanesulfonate), EC 1.14.14.34, 1.14.14.5, 1.14.14.
   Reduced FMN + O2 + methanesulfonate -> H+ + H2O + Formaldehyde + FMN + Sulfite  (cytosol)
   Genes: EcE24377A_1037

29. FMNH2-dependent monooxygenase (ethanesulfonate)
   ethanesulfonate + O2 + Reduced FMN -> H+ + Acetaldehyde + FMN + H2O + Sulfite  (cytosol)
   Genes: EcE24377A_1037

30. FMNH2-dependent monooxygenase (butanesulfonate), EC 1.14.14.5
   O2 + Reduced FMN + butanesulfonate -> H+ + H2O + Butanal + FMN + Sulfite  (cytosol)
   Genes: EcE24377A_1037

31. FMNH2-dependent monooxygenase (sulfoacetate)
   Reduced FMN + sulfoacetate + O2 -> H+ + FMN + H2O + Glyoxylate + Sulfite  (cytosol)
   Genes: EcE24377A_1037

32. Iron transport from ferric-dicitrate via ABC system (periplasm)
   Fe(III)dicitrate [periplasm] + H2O [cytosol] + ATP [cytosol] -> H+ [cytosol] + ADP [cytosol] + 2 Citrate [cytosol] + Phosphate [cytosol] + Fe3+ [cytosol]
   Genes: EcE24377A_4867 and EcE24377A_4866 and EcE24377A_4865 and EcE24377A_4864

33. Ferric 2,3-dihydroxybenzoylserine transport via ABC system (periplasm)
   H2O [cytosol] + ATP [cytosol] + ferric 2,3-dihydroxybenzoylserine [periplasm] -> H+ [cytosol] + Phosphate [cytosol] + ferric 2,3-dihydroxybenzoylserine [cytosol] + ADP [cytosol]
   Genes: EcE24377A_0612 and EcE24377A_0607 and EcE24377A_0610 and EcE24377A_0609

34. Release of Fe(III) from ferric 2,3-dihydroxybenzoylserine
   ferric 2,3-dihydroxybenzoylserine -> 2,3-dihydroxybenzoylserine + Fe3+  (cytosol)

35. Ferric-dicitrate transport via ABC system (periplasm)
   H2O [cytosol] + Fe(III)hydroxamate [periplasm] + ATP [cytosol] -> H+ [cytosol] + Fe(III)hydroxamate [cytosol] + Phosphate [cytosol] + ADP [cytosol]
   Genes: EcE24377A_0158 and EcE24377A_0156 and EcE24377A_0157

36. Fe(III)hydroxamate reductase
   2 Fe(III)hydroxamate + FADH2 -> 2 H+ + 2 Fe2+ + FAD + 2 Fe(III)hydoxamate, unloaded  (cytosol)

37. Fe(III)hydroxamate unloaded secretion
   Fe(III)hydoxamate, unloaded [cytosol] + H+ [periplasm] -> H+ [cytosol] + Fe(III)hydoxamate, unloaded [periplasm]

38. Fe(III)hydroxamate unloaded secretion (extracellular)
   H+ [periplasm] + Fe(III)hydoxamate, unloaded [periplasm] -> H+ [cytosol] + Fe(III)hydoxamate, unloaded [extracellular]

39. Fe(III) hydroxamate Fe-loading reaction (spontaneaous)
   Fe3+ + Fe(III)hydoxamate, unloaded -> Fe(III)hydroxamate  (extracellular)
   Genes: none (spontaneous)

40. Fe(III)hydroxamate reductase
   Reduced FMN + 2 Fe(III)hydroxamate -> 2 H+ + 2 Fe2+ + 2 Fe(III)hydoxamate, unloaded + FMN  (cytosol)

41. Fe(III)hydroxamate reductase
   Reduced riboflavin + 2 Fe(III)hydroxamate -> 2 H+ + 2 Fe2+ + 2 Fe(III)hydoxamate, unloaded + Riboflavin  (cytosol)

42. Ferrichrome transport via ABC system (periplasm), EC 3.6.3.34
   H2O [cytosol] + Ferrichrome [periplasm] + ATP [cytosol] -> H+ [cytosol] + ADP [cytosol] + Phosphate [cytosol] + Ferrichrome [cytosol]
   Genes: EcE24377A_0158 and EcE24377A_0156 and EcE24377A_0157

43. Ferrichrome reductase
   FADH2 + 2 Ferrichrome -> FAD + 2 H+ + 2 Fe2+ + 2 Ferrichrome minus Fe(III)  (cytosol)

44. Ferrichrome (minus Fe) secretion (to periplasm)
   H+ [periplasm] + Ferrichrome minus Fe(III) [cytosol] -> Ferrichrome minus Fe(III) [periplasm] + H+ [cytosol]

45. Ferrichrome (minus Fe) secretion (to extracellular)
   Ferrichrome minus Fe(III) [periplasm] + H+ [periplasm] -> Ferrichrome minus Fe(III) [extracellular] + H+ [cytosol]

46. Ferrichrome Fe(III)-loading reaction (spontaneous)
   Fe3+ + Ferrichrome minus Fe(III) -> Ferrichrome  (extracellular)
   Genes: none (spontaneous)

47. Ferrichrome reductase
   Reduced FMN + 2 Ferrichrome -> 2 H+ + 2 Fe2+ + FMN + 2 Ferrichrome minus Fe(III)  (cytosol)

48. Ferrichrome reductase
   Reduced riboflavin + 2 Ferrichrome -> 2 H+ + 2 Fe2+ + 2 Ferrichrome minus Fe(III) + Riboflavin  (cytosol)

49. Fe-enterobactin transport via ABC system (periplasm), EC 3.6.3.34
   H2O [cytosol] + Fe-enterobactin [periplasm] + ATP [cytosol] -> H+ [cytosol] + Phosphate [cytosol] + Fe-enterobactin [cytosol] + ADP [cytosol]
   Genes: EcE24377A_0612 and EcE24377A_0607 and EcE24377A_0610 and EcE24377A_0609

50. Enterochelin Esterase (Fe containing)
   3 H2O + Fe-enterobactin -> 3 H+ + 3 2,3-dihydroxybenzoylserine + Fe3+  (cytosol)
   Genes: EcE24377A_0604

51. Fe-enterobactin reduction (Fe(III)-unloading)
   2 Fe-enterobactin + FADH2 -> 2 H+ + 2 Fe2+ + FAD + 2 Enterochelin  (cytosol)

52. Enterochelin Esterase, EC 3.1.1
   3 H2O + Enterochelin -> 3 H+ + 3 2,3-dihydroxybenzoylserine  (cytosol)
   Genes: EcE24377A_0604

53. Enterobactin hydrolase
   Enterochelin + H2O -> 2-3-dihydroxybenzoylserine trimer  (cytosol)
   Genes: EcE24377A_0604

54. Fe-enterobactin reduction (Fe(III)-unloading)
   2 Fe-enterobactin + Reduced FMN -> 2 H+ + 2 Fe2+ + FMN + 2 Enterochelin  (cytosol)

55. Fe-enterobactin reduction (Fe(III)-unloading)
   2 Fe-enterobactin + Reduced riboflavin -> 2 H+ + 2 Fe2+ + Riboflavin + 2 Enterochelin  (cytosol)

56. Enterochelin transport (secretion periplasm)
   H+ [periplasm] + Enterochelin [periplasm] -> Enterochelin [extracellular] + H+ [cytosol]
   Genes: EcE24377A_3499

57. Enterobactin Fe(III) binding (spontaneous)
   Fe3+ + Enterochelin -> Fe-enterobactin  (extracellular)
   Genes: none (spontaneous)

58. Ferroxamine transport via ABC system (periplasm)
   ferroxamine [periplasm] + H2O [cytosol] + ATP [cytosol] -> H+ [cytosol] + ferroxamine [cytosol] + ADP [cytosol] + Phosphate [cytosol]
   Genes: EcE24377A_0158 and EcE24377A_0156 and EcE24377A_0157

59. Ferroxamine reductase
   FADH2 + 2 ferroxamine -> FAD + 2 H+ + 2 ferroxamine minus Fe(3) + 2 Fe2+  (cytosol)
   Genes: EcE24377A_4961

60. Ferroxamine (minus Fe3) secretion (to periplasm)
   H+ [periplasm] + ferroxamine minus Fe(3) [cytosol] -> ferroxamine minus Fe(3) [periplasm] + H+ [cytosol]

61. Ferroxamine (minus Fe3) secretion (to extracellular)
   H+ [periplasm] + ferroxamine minus Fe(3) [periplasm] -> ferroxamine minus Fe(3) [extracellular] + H+ [cytosol]

62. Ferroxamine Fe3-loading reaction (spontaneous)
   Fe3+ + ferroxamine minus Fe(3) -> ferroxamine  (extracellular)
   Genes: none (spontaneous)

63. Ferroxamine reductase
   Reduced FMN + 2 ferroxamine -> 2 ferroxamine minus Fe(3) + 2 H+ + FMN + 2 Fe2+  (cytosol)
   Genes: EcE24377A_4961

64. Ferroxamine reductase
   Reduced riboflavin + 2 ferroxamine -> 2 ferroxamine minus Fe(3) + 2 H+ + 2 Fe2+ + Riboflavin  (cytosol)
   Genes: EcE24377A_4961

65. Hydrogen sulfide oxidation
   Hydrogen sulfide + 2 O2 -> Sulfate + 2 H+  (cytosol)

66. Mercury (Hg+2) ABC transporter (periplasm)
   H2O [cytosol] + ATP [cytosol] + Hg2+ [cytosol] -> Hg2+ [periplasm] + Phosphate [cytosol] + ADP [cytosol] + H+ [cytosol]
   Genes: EcE24377A_3951

67. Mercury (Hg+2) transport out via proton antiport (periplasm)
   Hg2+ [cytosol] + H+ [periplasm] -> H+ [cytosol] + Hg2+ [periplasm]
   Genes: EcE24377A_4448

68. Magnesium (Mg+2) transport in/out via proton antiport (periplasm)
   2 H+ [cytosol] + magnesium [periplasm] <-> 2 H+ [periplasm] + magnesium [cytosol]

69. Magnesium (+2) transport in via diffusion
   magnesium [periplasm] -> magnesium [cytosol]
   Genes: EcE24377A_4335

70. Magnesium (Mg+2) ABC transporter (ubtake, periplasm), EC 3.6.3.2
   ATP [cytosol] + H2O [cytosol] + magnesium [periplasm] -> H+ [cytosol] + magnesium [cytosol] + Phosphate [cytosol] + ADP [cytosol]
   Genes: EcE24377A_4814

71. Molybdate transport via ABC system (periplasm), EC 3.6.3.29
   Molybdate [periplasm] + H2O [cytosol] + ATP [cytosol] -> Molybdate [cytosol] + Phosphate [cytosol] + ADP [cytosol] + H+ [cytosol]
   Genes: (EcE24377A_0790 and EcE24377A_0791 and EcE24377A_0792) or (EcE24377A_2708 and EcE24377A_2710 and EcE24377A_2709 and EcE24377A_4451) or (EcE24377A_2708 and EcE24377A_2711 and EcE24377A_2710 and EcE24377A_2709)

72. Nitrious oxide transport (diffusion)
   Nitrous oxide [periplasm] <-> Nitrous oxide [cytosol]
   Genes: none (spontaneous)

73. Sodium proton antiporter (H:NA is 1.5) (periplasm)
   2 Sodium [cytosol] + 3 H+ [periplasm] -> 3 H+ [cytosol] + 2 Sodium [periplasm]
   Genes: EcE24377A_1331

74. Sodium proton antiporter (H:NA is 2) (periplasm)
   2 H+ [periplasm] + Sodium [cytosol] -> Sodium [periplasm] + 2 H+ [cytosol]
   Genes: EcE24377A_0016

75. Sodium transport out via proton antiport (cytoplasm to periplasm)
   Sodium [cytosol] + H+ [periplasm] -> H+ [cytosol] + Sodium [periplasm]
   Genes: EcE24377A_0914 or EcE24377A_1366

76. Ammonia reversible transport (periplasm)
   Ammonium [periplasm] <-> Ammonium [cytosol]
   Genes: EcE24377A_0487 (can also be spontaneous)

77. NO transport (diffusion)
   Nitric oxide [periplasm] <-> Nitric oxide [cytosol]
   Genes: none (spontaneous)

78. O2 transport via diffusion (periplasm)
   O2 [periplasm] <-> O2 [cytosol]
   Genes: none (spontaneous)

79. Phosphate reversible transport via symport (periplasm)
   Phosphate [periplasm] + H+ [periplasm] <-> H+ [cytosol] + Phosphate [cytosol]
   Genes: EcE24377A_3454 or EcE24377A_3454

80. Phosphate transport via ABC system (uptake, periplasm), EC 3.6.3.27
   ATP [cytosol] + H2O [cytosol] + Phosphate [periplasm] -> H+ [cytosol] + 2 Phosphate [cytosol] + ADP [cytosol]
   Genes: EcE24377A_4237 and EcE24377A_4236 and EcE24377A_4238 and EcE24377A_4239

81. Selenate transport via proton symport (periplasm)
   2 H+ [periplasm] + Selenate [periplasm] -> 2 H+ [cytosol] + Selenate [cytosol]
   Genes: EcE24377A_2708 and EcE24377A_2711 and EcE24377A_2710 and EcE24377A_2709

82. Selenite transport via proton symport (periplasm)
   H+ [periplasm] + selenite [periplasm] -> selenite [cytosol] + H+ [cytosol]
   Genes: EcE24377A_2708 and EcE24377A_2711 and EcE24377A_2710 and EcE24377A_2709

83. Selenate glutathione reductase
   2 H+ + selenite + 4 Reduced glutathione -> Selenodiglutathione + 3 H2O + Oxidized glutathione  (cytosol)

84. Selenate glutathione reductase II
   H+ + NADPH + Selenodiglutathione -> Glutathiolselenolate + NADP+ + Reduced glutathione  (cytosol)

85. Selenate glutathione reductase III
   Glutathiolselenolate + NADPH -> Selenide + NADP+ + Reduced glutathione  (cytosol)

86. Arsenate reductase, EC 1.20.4.1
   arsenate + 2 Reduced glutathione -> arsenite + Oxidized glutathione + H2O  (cytosol)
   Genes: EcE24377A_3986 and EcE24377A_1187

87. SO2 transport via diffusion (periplasm)
   sulfur dioxide [periplasm] <-> sulfur dioxide [cytosol]
   Genes: none (spontaneous)

88. Sulfate transport in via proton symport (periplasm to cytoplasm)
   H+ [periplasm] + Sulfate [periplasm] -> H+ [cytosol] + Sulfate [cytosol]
   Genes: EcE24377A_1353

89. Sulfate transport via ABC system (periplasm), EC 3.6.3.25
   Sulfate [periplasm] + H2O [cytosol] + ATP [cytosol] -> Sulfate [cytosol] + Phosphate [cytosol] + ADP [cytosol] + H+ [cytosol]
   Genes: (EcE24377A_2708 and EcE24377A_2711 and EcE24377A_2710 and EcE24377A_2709) or (EcE24377A_0790 and EcE24377A_0791 and EcE24377A_0792) or (EcE24377A_2708 and EcE24377A_2710 and EcE24377A_2709 and EcE24377A_4451)

90. Thiosulfate transport via ABC system (periplasm), EC 3.6.3.25
   H2O [cytosol] + Thiosulfate [periplasm] + ATP [cytosol] -> H+ [cytosol] + Phosphate [cytosol] + Thiosulfate [cytosol] + ADP [cytosol]
   Genes: (EcE24377A_2708 and EcE24377A_2711 and EcE24377A_2710 and EcE24377A_2709) or (EcE24377A_2708 and EcE24377A_2710 and EcE24377A_2709 and EcE24377A_4451)

91. Tungstate transport via ABC system (periplasm), EC 3.6.3.55
   H2O [cytosol] + tungstate [periplasm] + ATP [cytosol] -> tungstate [cytosol] + H+ [cytosol] + Phosphate [cytosol] + ADP [cytosol]
   Genes: EcE24377A_0790 and EcE24377A_0791 and EcE24377A_0792

92. ENTERtex
   Enterochelin [periplasm] + H+ [periplasm] -> Enterochelin [extracellular] + H+ [cytosol]
   Genes: EcE24377A_3499

93. Salmochelin S4 Fe III transport via ABC system periplasm
   Salmochelin-S4-Fe-III [periplasm] + H2O [cytosol] + ATP [cytosol] -> H+ [cytosol] + Phosphate [cytosol] + Salmochelin-S4-Fe-III [cytosol] + ADP [cytosol]
   Genes: EcE24377A_0612 and EcE24377A_0607 and EcE24377A_0610 and EcE24377A_0609

94. Salmochelin S4 Fe III binding spontaneous
   Salmochelin-S4 + Fe3+ -> Salmochelin-S4-Fe-III  (extracellular)
   Genes: none (spontaneous)

95. Salmochelin s2 Fe III sequestration
   Fe3+ + Salmochelin-S2 -> Salmochelin-S2-Fe-III  (extracellular)
   Genes: none (spontaneous)

96. Salmochelin s2 Fe III transport via ABC system periplasm
   H2O [cytosol] + Salmochelin-S2-Fe-III [periplasm] + ATP [cytosol] -> H+ [cytosol] + ADP [cytosol] + Phosphate [cytosol] + Salmochelin-S2-Fe-III [cytosol]
   Genes: EcE24377A_0612 and EcE24377A_0607 and EcE24377A_0610 and EcE24377A_0609

97. Cadmium (Cd+2) ABC transporter (periplasm), EC 3.6.3.3, 3.6.3.46
   Cadmium [cytosol] + H2O [cytosol] + ATP [cytosol] -> Cadmium [periplasm] + Phosphate [cytosol] + ADP [cytosol] + H+ [cytosol]
   Genes: EcE24377A_3951

98. Cadmium (+2) transport in via permease (no H+)
   Cadmium [periplasm] -> Cadmium [cytosol]
   Genes: EcE24377A_3504

99. Cadmium (Cd+2) transport out via proton antiport (periplasm)
   H+ [periplasm] + Cadmium [cytosol] -> H+ [cytosol] + Cadmium [periplasm]
   Genes: EcE24377A_4448 or EcE24377A_0778

100. Cobalt (Co+2) ABC transporter (periplasm)
   ATP [cytosol] + H2O [cytosol] + Co2+ [cytosol] -> H+ [cytosol] + Co2+ [periplasm] + Phosphate [cytosol] + ADP [cytosol]
   Genes: EcE24377A_3951

101. Cobalt transport in via permease (no H+)
   Co2+ [periplasm] -> Co2+ [cytosol]
   Genes: EcE24377A_3504 or EcE24377A_4335

102. Cobalt (Co+2) transport out via proton antiport (periplasm)
   H+ [periplasm] + Co2+ [cytosol] -> H+ [cytosol] + Co2+ [periplasm]
   Genes: EcE24377A_0778 or EcE24377A_4448

103. Potassium ABC transporter (periplasm), EC 3.6.3.10, 3.6.3.12
   potassium [periplasm] + H2O [cytosol] + ATP [cytosol] -> H+ [cytosol] + ADP [cytosol] + Phosphate [cytosol] + potassium [cytosol]
   Genes: (EcE24377A_0724 and EcE24377A_0723 and EcE24377A_0722) or (EcE24377A_0724 and EcE24377A_0723 and EcE24377A_0722 and EcE24377A_0725)

104. Potassium transport out via proton antiport (periplasm)
   H+ [periplasm] + potassium [cytosol] -> H+ [cytosol] + potassium [periplasm]
   Genes: EcE24377A_1366 or EcE24377A_0914 or EcE24377A_3820 or EcE24377A_0051

105. Potassium transport in via proton symport (periplasm)
   H+ [periplasm] + potassium [periplasm] -> H+ [cytosol] + potassium [cytosol]
   Genes: (EcE24377A_1498 and EcE24377A_3772 and EcE24377A_4368) or EcE24377A_1398 or EcE24377A_4263

106. Manganese (Mn+2) transport out via proton antiport (periplasm)
   Mn2+ [cytosol] + H+ [periplasm] -> H+ [cytosol] + Mn2+ [periplasm]
   Genes: EcE24377A_4448 or EcE24377A_0778

107. Manganese transport in via permease (no H+)
   Mn2+ [periplasm] -> Mn2+ [cytosol]
   Genes: EcE24377A_3504

108. Nickle (Ni+2) ABC transporter (periplasm), EC 3.6.3.24
   nickel [cytosol] + H2O [cytosol] + ATP [cytosol] -> H+ [cytosol] + Phosphate [cytosol] + ADP [cytosol] + nickel [periplasm]
   Genes: EcE24377A_3951

109. Nickel (+2) transport in via permease (no H+)
   nickel [periplasm] -> nickel [cytosol]
   Genes: EcE24377A_4335

110. Nickle (Ni+2) transport out via proton antiport (periplasm)
   nickel [cytosol] + H+ [periplasm] -> H+ [cytosol] + nickel [periplasm]
   Genes: EcE24377A_4448 or EcE24377A_0778

111. Nickel transport via ABC system (uptake, periplasm), EC 3.6.3.24
   nickel [periplasm] + H2O [cytosol] + ATP [cytosol] -> nickel [cytosol] + Phosphate [cytosol] + ADP [cytosol] + H+ [cytosol]
   Genes: (EcE24377A_3958 and EcE24377A_3959 and EcE24377A_3962 and EcE24377A_3963 and EcE24377A_3964) or EcE24377A_4814

112. Nitrite transport in via proton symport, reversible (periplasm)
   Nitrite [periplasm] + H+ [periplasm] <-> H+ [cytosol] + Nitrite [cytosol]
   Genes: EcE24377A_3837 or EcE24377A_1374

113. Nitrate transport in via nitrite antiport (periplasm)
   Nitrate [periplasm] + Nitrite [cytosol] -> Nitrate [cytosol] + Nitrite [periplasm]
   Genes: EcE24377A_1374 or EcE24377A_1374

114. Zinc (Zn+2) ABC transporter, efflux (periplasm), EC 3.6.3.5
   Zinc [cytosol] + H2O [cytosol] + ATP [cytosol] -> H+ [cytosol] + Zinc [periplasm] + ADP [cytosol] + Phosphate [cytosol]
   Genes: EcE24377A_3951

115. Zinc transport in via permease (no H+)
   Zinc [periplasm] -> Zinc [cytosol]
   Genes: EcE24377A_3504

116. Zinc (Zn+2) transport out via proton antiport (periplasm)
   H+ [periplasm] + Zinc [cytosol] -> H+ [cytosol] + Zinc [periplasm]
   Genes: EcE24377A_4448 or EcE24377A_0778

117. Zinc (Zn+2) transport via ABC system (periplasm), EC 3.6.3.5
   Zinc [periplasm] + H2O [cytosol] + ATP [cytosol] -> H+ [cytosol] + Phosphate [cytosol] + Zinc [cytosol] + ADP [cytosol]
   Genes: EcE24377A_2087 and EcE24377A_2089 and EcE24377A_2088

Genes: EcE24377A_0590, EcE24377A_0591, EcE24377A_0592, EcE24377A_0593, EcE24377A_3986, EcE24377A_1187, EcE24377A_1366, EcE24377A_3684, EcE24377A_3951, EcE24377A_4448, EcE24377A_0778, EcE24377A_3504, EcE24377A_0160, EcE24377A_1800, EcE24377A_4335, EcE24377A_0125, EcE24377A_0523, EcE24377A_1518, EcE24377A_0604, EcE24377A_1037, EcE24377A_3884, EcE24377A_2682, EcE24377A_4867, EcE24377A_4866, EcE24377A_4865, EcE24377A_4864, EcE24377A_0612, EcE24377A_0607, EcE24377A_0610, EcE24377A_0609, EcE24377A_0158, EcE24377A_0156, EcE24377A_0157, EcE24377A_3499, EcE24377A_4961, EcE24377A_0724, EcE24377A_0723, EcE24377A_0722, EcE24377A_0725, EcE24377A_1498, EcE24377A_3772, EcE24377A_4368, EcE24377A_1398, EcE24377A_4263, EcE24377A_0914, EcE24377A_3820, EcE24377A_0051, EcE24377A_4814, EcE24377A_0790, EcE24377A_0791, EcE24377A_0792, EcE24377A_2708, EcE24377A_2710, EcE24377A_2709, EcE24377A_4451, EcE24377A_2711, EcE24377A_1331, EcE24377A_0016, EcE24377A_0487, EcE24377A_3958, EcE24377A_3959, EcE24377A_3962, EcE24377A_3963, EcE24377A_3964, EcE24377A_3837, EcE24377A_1374, EcE24377A_3454, EcE24377A_4237, EcE24377A_4236, EcE24377A_4238, EcE24377A_4239, EcE24377A_1353, EcE24377A_2087, EcE24377A_2089, EcE24377A_2088